R_gnavus (DriesClose/Validation-PaRMMoSaHN): PWY-8086-GS
Organism: an organism or community that the file does not name
3 reactions and 4 genes.

reaction | equation | compartment | EC | gene rule | PMID
rxn00499_c0: (S)-Lactate:NAD+ oxidoreductase | NAD + L-Lactate <-> H+ + Pyruvate + NADH | cytosol | 1.1.1.27 | BPNJPA_02270 | -
rxn02228_c0: 3-Mercaptolactate:NAD+ oxidoreductase | NAD + 3-Mercaptolactate <-> H+ + NADH + Mercaptopyruvate | cytosol | 1.1.1.27 | BPNJPA_02270 | -
rxn15539_c0: methylmalonyl-CoA carboxy-lyase | H+ + L-methylmalonyl-CoA -> CO2 + Propionyl-CoA | cytosol | 4.1.1.9 | (BPNJPA_01105 or BPNJPA_07110) and BPNJPA_07125 | -

Genes: BPNJPA_02270, BPNJPA_01105, BPNJPA_07110, BPNJPA_07125